1249653.3 (emmamglass/Bacterial_Pathogens_GENRE_Database): Fatty Acid Degradation
Organism: Ehrlichia chaffeensis str. Liberty
3 reactions and 3 genes.
The model file names no subsystems; reactions are grouped by the subsystem or pathway that their identifiers have in BiGG, VMH, KEGG or MetaCyc, so a group may be only a fragment of its pathway.
Gene identifiers with a prefix, such as myt:MYE_00095, appear to be sequence matches in KEGG and can belong to other species.

1. primary_alcohol:NAD+ oxidoreductase, EC 1.1.1.1, 1.1.1.71
   1-Alcohol + NAD ⇌ RCHO + NADH + H+  (cytosol)
   Genes: myt:MYE_00095

2. Probable Enoyl-Coa Hydratase/Isomerase, EC 4.2.1.-, 4.2.1.17, 4.2.1.55
   Crotonyl-CoA + H2O ⇌ (S)-3-Hydroxybutyryl-CoA  (cytosol)
   Genes: dex:HWD60_13890

3. Long-Chain-3-Hydroxyacyl-Coa Dehydrogenase, EC 1.1.1.211, 1.1.1.35
   (S)-3-Hydroxybutyryl-CoA + NAD ⇌ Acetoacetyl-CoA + NADH + H+  (cytosol)
   Genes: ech:ECH_0585